Model Exported from COBRA Toolbox (emilpaulitz/PCM): sulfur assimilation
Organism: an organism or community that the file does not name
7 reactions and 7 genes.

- 2 Glutathione + Adenosine 5-phosphosulfate + 1.40407 prot_G00063 => Adenosine 5-monophosphate + 2 H+, proton + Sulfite + Glutathione disulfide in the chloroplast. APS reductase (EC 1.8.4.9), encoded by ATJea_1G55070.
- Adenosine 5-triphosphate + H+, proton + Sulfate + 5.67206 prot_G00835 => Diphosphate, Pyrophosphate + Adenosine 5-phosphosulfate in the chloroplast. ATP sulfurylase (EC 2.7.7.4), encoded by ATJea_3G32070.
- 2 Glutathione + Adenosine 5-phosphosulfate + 1.43201 prot_G01188 => Adenosine 5-monophosphate + 2 H+, proton + Sulfite + Glutathione disulfide in the chloroplast. APS reductase (EC 1.8.4.9), encoded by ATJea_4G14660.
- Adenosine 5-triphosphate + H+, proton + Sulfate + 5.7425 prot_G01045 => Diphosphate, Pyrophosphate + Adenosine 5-phosphosulfate in the chloroplast. ATP sulfurylase (EC 2.7.7.4), encoded by ATJea_4G21580.
- 2 Glutathione + Adenosine 5-phosphosulfate + 1.40298 prot_G00976 => Adenosine 5-monophosphate + 2 H+, proton + Sulfite + Glutathione disulfide in the chloroplast. APS reductase (EC 1.8.4.9), encoded by ATJea_4G28850.
- Adenosine 5-triphosphate + H+, proton + Sulfate + 5.75342 prot_G01356 => Diphosphate, Pyrophosphate + Adenosine 5-phosphosulfate in the chloroplast. ATP sulfurylase (EC 2.7.7.4), encoded by ATJea_5G43120.
- 7 H+, proton + Sulfite + 6 Reduced ferredoxin + 1.84182 prot_G01521 => 3 H2O, water + 6 Oxidized ferredoxin + Hydrosulfide in the chloroplast. SO3 reductase (EC 1.8.7.1), encoded by ATJea_5G13480.